beta-Alanine metabolism in [Clostridium] sp. 27 14 (metagenomic species pangenome msp_1093)
Subsystem of Gut microbiome atlas model msp_1093, a genome-scale metabolic model of [Clostridium] sp. 27 14 (metagenomic species pangenome msp_1093). It holds 3 reactions.
The model file names no subsystems; reactions are grouped by the subsystem or pathway that their identifiers have in BiGG, VMH, KEGG or MetaCyc, so a group may be only a fragment of its pathway.

- ATP + L-Lysine + beta-Alanine => PPi + AMP + beta-Alanyl-L-lysine in the cytosol. L-Lysine:beta-alanine ligase (AMP-forming) (EC 6.3.2.11), no gene assigned.
- ATP + L-Arginine + beta-Alanine => PPi + AMP + beta-Alanyl-L-arginine in the cytosol. L-Arginine:beta-alanine ligase (AMP-forming) (EC 6.3.2.11), no gene assigned.
- ATP + beta-Alanine + Pantoate => PPi + AMP + PAN in the cytosol. (R)-Pantoate:beta-alanine ligase (AMP-forming) (EC 6.3.2.1), no gene assigned.